One subsystem of lane821s003038_bin.1.o (franciscozorrilla/soil_auxo), a genome-scale metabolic model of an organism or community that the file does not name: 3 reactions.
The model file names no subsystems; reactions are grouped by the subsystem or pathway that their identifiers have in BiGG, VMH, KEGG or MetaCyc, so a group may be only a fragment of its pathway.

- 5-Dehydro-4-deoxy-D-glucarate + H+ → 2 5 Dioxopentanoate + CO2 + H2O in the cytosol. 5 dehydro 4 deoxyglucarate dehydratase   decarboxylating, no gene assigned.
- 2 5 Dioxopentanoate + H2O + NADP+ ⇌ 2-Oxoglutarate + 2 H+ + NADPH in the cytosol. Ketoglutarate semialdehyde dehydrogenase, no gene assigned.
- 2,5-diketo-D-gluconate + H+ + NADPH → 2-Dehydro-D-gluconate + NADP+ in the cytosol. 2 5 diketo D gluconate reductase, no gene assigned.

Subsystem: Alternate Carbon, Ascorbate and Aldarate Metabolism